Rectum.out.p_ctg.gfa.seq.fa.len.circular.fa.143 (ParkinsonLab/ChickenGIT_modeling): arsenate detoxification I
Organism: an organism or community that the file does not name
3 reactions and 4 genes.

reaction | equation | compartment | EC | gene rule | PMID
rxn00062_c0: ATP phosphohydrolase (protein-secreting) | H2O + ATP -> Phosphate + H+ + ADP | cytosol | 7.6.2.2, 3.6.3.44 | Rectum_out_p_ctg_gfa_seq_fa_len_circular_866849_865164 | -
rxn05145_c0: phosphate-transporting ATPase | H2O [cytosol] + ATP [cytosol] + Phosphate [extracellular space] -> 2 Phosphate [cytosol] + H+ [cytosol] + ADP [cytosol] | several | 3.6.3.27, 3.A.1.7.-, 7.3.2.1 | Rectum_out_p_ctg_gfa_seq_fa_len_circular_403618_404616 | -
rxn05195_c0: ATP phosphohydrolase (ferric-ion-transporting) | H2O [cytosol] + ATP [cytosol] + fe3 [extracellular space] -> Phosphate [cytosol] + H+ [cytosol] + ADP [cytosol] + fe3 [cytosol] | several | 3.6.3.30, 7.2.2.e | Rectum_out_p_ctg_gfa_seq_fa_len_circular_345435_346880 or Rectum_out_p_ctg_gfa_seq_fa_len_circular_643875_646379 | -